Amino sugar and nucleotide sugar metabolism in Calditerrivibrio nitroreducens DSM 19672
Subsystem of KBase model GCF_000183405.1, a genome-scale metabolic model of Calditerrivibrio nitroreducens DSM 19672. It holds 11 reactions and 11 genes.
The model file names no subsystems; reactions are grouped by the subsystem or pathway that their identifiers have in BiGG, VMH, KEGG or MetaCyc, so a group may be only a fragment of its pathway.

- CDP-glucose → H2O + CDP-4-dehydro-6-deoxy-D-glucose in the cytosol. CDPglucose 4,6-hydro-lyase (EC 4.2.1.45), encoded by CALNI_RS05825. KEGG R02426.
- NADP + UDP-MurNAc ⇌ NADPH + H+ + UDP-N-acetylglucosamine enolpyruvate in the cytosol. UDP-N-acetylmuramate:NADP+ oxidoreductase (EC 1.1.1.158, 1.3.1.98), encoded by CALNI_RS00635. KEGG R03192.
- UDP-N-acetylglucosamine + Phosphoenolpyruvate ⇌ Phosphate + UDP-N-acetylglucosamine enolpyruvate in the cytosol. Phosphoenolpyruvate:UDP-N-acetyl-D-glucosamine 1-carboxyvinyl-transferase (EC 2.5.1.7), encoded by CALNI_RS01475. KEGG R00660.
- Acetyl-CoA + D-Glucosamine1-phosphate → CoA + H+ + N-Acetyl-D-glucosamine1-phosphate in the cytosol. Acetyl-CoA:D-glucosamine-1-phosphate N-acetyltransferase (EC 2.3.1.157), encoded by CALNI_RS02045. KEGG R05332.
- UTP + N-Acetyl-D-glucosamine1-phosphate ⇌ PPi + UDP-N-acetylglucosamine in the cytosol. UTP:N-acetyl-alpha-D-glucosamine-1-phosphate uridylyltransferase (EC 2.7.7.23), encoded by CALNI_RS02045. KEGG R00416.
- H2O + UDP-N-acetylglucosamine → UDP + N-Acetyl-D-mannosamine in the cytosol. UDP-N-acetyl-D-glucosamine 2-epimerase (EC 3.2.1.183, 5.1.3.14), encoded by CALNI_RS05900. KEGG R00414.
- H2O + Phosphoenolpyruvate + N-Acetyl-D-mannosamine → Phosphate + Neu5Ac in the cytosol. phosphoenolpyruvate:N-acetyl-D-mannosamine C-(1-carboxyvinyl)transferase (phosphate-hydrolysing, 2-carboxy-2-oxoethyl-forming) (EC 2.5.1.56, 4.1.3.19), encoded by CALNI_RS03615. KEGG R01804.
- CTP + Neu5Ac → PPi + H+ + CMP-N-acetylneuraminate in the cytosol. CTP:N-acetylneuraminate cytidylyltransferase (EC 2.7.7.43), encoded by CALNI_RS03570. KEGG R01117.
- UDP-N-acetylglucosamine ⇌ UDP-N-acetyl-D-galactosamine in the cytosol. UDP-N-acetyl-D-glucosamine 4-epimerase (EC 5.1.3.2, 5.1.3.7), encoded by CALNI_RS05810 and CALNI_RS00810. KEGG R00418.
- UDP-N-acetylglucosamine ⇌ UDP-N-acetyl-D-mannosamine in the cytosol. UDP-N-acetyl-D-glucosamine 2-epimerase (EC 5.1.3.14), encoded by CALNI_RS05900. KEGG R00420.
- D-Glucosamine1-phosphate ⇌ D-Glucosamine phosphate in the cytosol. D-Glucosamine 1-phosphate 1,6-phosphomutase (EC 5.4.2.10), encoded by CALNI_RS06965 and CALNI_RS07265. KEGG R02060.